A KEGG organism pathway
Organism: Escherichia coli BL21-Gold(DE3)pLysS AG (Prokaryotes > Bacteria > Enterobacteria > Escherichia) (part 3 of 10)
Genes are placed on KEGG's reference pathway by orthology. The organism may not use every step.

Reaction sequence 16
7) 2-Methoxy-6-all-trans-polyprenyl-1,4-benzoquinol <=> 5-Methoxy-2-methyl-3-(all-trans-polyprenyl)benzene-1,4-diol. S-Adenosyl-L-methionine + 2-Methoxy-6-all-trans-polyprenyl-1,4-benzoquinol <=> S-Adenosyl-L-homocysteine + 5-Methoxy-2-methyl-3-(all-trans-polyprenyl)benzene-1,4-diol (R09737, EC 2.1.1.201). Catalysed by demethylmenaquinone methyltransferase / 2-methoxy-6-polyprenyl-1,4-benzoquinol methylase: ECBD_4190.
8) 5-Methoxy-2-methyl-3-(all-trans-polyprenyl)benzene-1,4-diol <=> 3-Demethylubiquinol. 5-Methoxy-2-methyl-3-(all-trans-polyprenyl)benzene-1,4-diol + Reduced acceptor + Oxygen <=> 3-Demethylubiquinol + Acceptor + H2O (R12067, EC 1.14.99.60). Catalysed by 3-demethoxyubiquinol 3-hydroxylase: ECBD_2989.
9) 3-Demethylubiquinol <=> Ubiquinol. S-Adenosyl-L-methionine + 3-Demethylubiquinol <=> S-Adenosyl-L-homocysteine + Ubiquinol (R12657, EC 2.1.1.64). Catalysed by 2-polyprenyl-6-hydroxyphenyl methylase / 3-demethylubiquinone-9 3-methyltransferase: ECBD_1428.

Reaction sequence 17
1) D-Glyceraldehyde 3-phosphate + Pyruvate <=> 1-Deoxy-D-xylulose 5-phosphate. Pyruvate + D-Glyceraldehyde 3-phosphate <=> 1-Deoxy-D-xylulose 5-phosphate + CO2 (R05636, EC 2.2.1.7). Catalysed by 1-deoxy-D-xylulose-5-phosphate synthase: ECBD_3241.
2) 1-Deoxy-D-xylulose 5-phosphate <=> 2-C-Methyl-D-erythritol 4-phosphate. 2-C-Methyl-D-erythritol 4-phosphate + NADP+ <=> 1-Deoxy-D-xylulose 5-phosphate + NADPH + H+ (R05688, EC 1.1.1.267). Catalysed by 1-deoxy-D-xylulose-5-phosphate reductoisomerase: ECBD_3446.
3) 2-C-Methyl-D-erythritol 4-phosphate <=> 4-(Cytidine 5'-diphospho)-2-C-methyl-D-erythritol. 2-C-Methyl-D-erythritol 4-phosphate + CTP <=> 4-(Cytidine 5'-diphospho)-2-C-methyl-D-erythritol + Diphosphate (R05633, EC 2.7.7.60). Catalysed by 2-C-methyl-D-erythritol 4-phosphate cytidylyltransferase: ECBD_0977.
4) 4-(Cytidine 5'-diphospho)-2-C-methyl-D-erythritol <=> 2-Phospho-4-(cytidine 5'-diphospho)-2-C-methyl-D-erythritol. 4-(Cytidine 5'-diphospho)-2-C-methyl-D-erythritol + ATP <=> 2-Phospho-4-(cytidine 5'-diphospho)-2-C-methyl-D-erythritol + ADP (R05634, EC 2.7.1.148). Catalysed by 4-diphosphocytidyl-2-C-methyl-D-erythritol kinase: ECBD_2413.
5) 2-Phospho-4-(cytidine 5'-diphospho)-2-C-methyl-D-erythritol <=> 2-C-Methyl-D-erythritol 2,4-cyclodiphosphate. 2-Phospho-4-(cytidine 5'-diphospho)-2-C-methyl-D-erythritol <=> 2-C-Methyl-D-erythritol 2,4-cyclodiphosphate + CMP (R05637, EC 4.6.1.12). Catalysed by 2-C-methyl-D-erythritol 2,4-cyclodiphosphate synthase: ECBD_0978.
6) 2-C-Methyl-D-erythritol 2,4-cyclodiphosphate <=> 1-Hydroxy-2-methyl-2-butenyl 4-diphosphate. 2-C-Methyl-D-erythritol 2,4-cyclodiphosphate + 2 Reduced ferredoxin <=> 1-Hydroxy-2-methyl-2-butenyl 4-diphosphate + H2O + 2 Oxidized ferredoxin (R08689, EC 1.17.7.1). Catalysed by (E)-4-hydroxy-3-methylbut-2-enyl-diphosphate synthase: ECBD_1171. Alternatively: 1-Hydroxy-2-methyl-2-butenyl 4-diphosphate + H2O + Oxidized flavodoxin <=> 2-C-Methyl-D-erythritol 2,4-cyclodiphosphate + Reduced flavodoxin (R10859, EC 1.17.7.3). Catalysed by (E)-4-hydroxy-3-methylbut-2-enyl-diphosphate synthase: ECBD_1171.
7) 1-Hydroxy-2-methyl-2-butenyl 4-diphosphate <=> Isopentenyl diphosphate. 1-Hydroxy-2-methyl-2-butenyl 4-diphosphate + 2 Reduced ferredoxin + 2 H+ <=> Isopentenyl diphosphate + 2 Oxidized ferredoxin + H2O (R05884, EC 1.17.7.4). Catalysed by 4-hydroxy-3-methylbut-2-en-1-yl diphosphate reductase: ECBD_3587.
8) Isopentenyl diphosphate <=> Dimethylallyl diphosphate (R01123, EC 5.3.3.2). Catalysed by isopentenyl-diphosphate Delta-isomerase: ECBD_0848.

Reaction sequence 18 (genes listed for only part of it)
1) Sulfur-carrier protein <=> Adenylyl-[sulfur-carrier protein]. Sulfur-carrier protein + ATP <=> Adenylyl-[sulfur-carrier protein] + Diphosphate (R07459, EC 2.7.7.73). Catalysed by sulfur carrier protein ThiS adenylyltransferase: ECBD_4040.
2) Adenylyl-[sulfur-carrier protein] <=> Thiocarboxy-[sulfur-carrier protein]. [Enzyme]-S-sulfanylcysteine + Adenylyl-[sulfur-carrier protein] + Reduced acceptor <=> AMP + Thiocarboxy-[sulfur-carrier protein] + [Enzyme]-cysteine + Acceptor (R07461, EC 2.8.1.4). Catalysed by tRNA uracil 4-sulfurtransferase: ECBD_3238.
3) New starting compound: L-Tyrosine <=> Iminoglycine. L-Tyrosine + S-Adenosyl-L-methionine + Reduced acceptor <=> Iminoglycine + 4-Cresol + 5'-Deoxyadenosine + L-Methionine + Acceptor (R10246, EC 4.1.99.19). Catalysed by 2-iminoacetate synthase: ECBD_4043.
4) 1-Deoxy-D-xylulose 5-phosphate + Iminoglycine + Thiocarboxy-[sulfur-carrier protein] <=> 2-[(2R,5Z)-2-Carboxy-4-methylthiazol-5(2H)-ylidene]ethyl phosphate. 1-Deoxy-D-xylulose 5-phosphate + Iminoglycine + Thiocarboxy-[sulfur-carrier protein] <=> 2-[(2R,5Z)-2-Carboxy-4-methylthiazol-5(2H)-ylidene]ethyl phosphate + Sulfur-carrier protein + 2 H2O (R10247, EC 2.8.1.10). Catalysed by thiazole synthase: ECBD_4042.
5) 2-[(2R,5Z)-2-Carboxy-4-methylthiazol-5(2H)-ylidene]ethyl phosphate <=> 2-(2-Carboxy-4-methylthiazol-5-yl)ethyl phosphate. Reaction R09977. No gene is listed for this step.
6) New starting compound: Aminoimidazole ribotide <=> 4-Amino-2-methyl-5-(phosphooxymethyl)pyrimidine. Aminoimidazole ribotide + S-Adenosyl-L-methionine <=> 4-Amino-2-methyl-5-(phosphooxymethyl)pyrimidine + 5'-Deoxyadenosine + L-Methionine + Formate + CO (R03472, EC 4.1.99.17). Catalysed by phosphomethylpyrimidine synthase: ECBD_4038.
7) 4-Amino-2-methyl-5-(phosphooxymethyl)pyrimidine <=> 4-Amino-5-hydroxymethyl-2-methylpyrimidine diphosphate. ATP + 4-Amino-2-methyl-5-(phosphooxymethyl)pyrimidine <=> ADP + 4-Amino-5-hydroxymethyl-2-methylpyrimidine diphosphate (R04509, EC 2.7.4.7). Catalysed by hydroxymethylpyrimidine/phosphomethylpyrimidine kinase: ECBD_1554.
8) 4-Amino-5-hydroxymethyl-2-methylpyrimidine diphosphate + 2-(2-Carboxy-4-methylthiazol-5-yl)ethyl phosphate <=> Thiamin monophosphate. 4-Amino-5-hydroxymethyl-2-methylpyrimidine diphosphate + 2-(2-Carboxy-4-methylthiazol-5-yl)ethyl phosphate <=> Thiamin monophosphate + Diphosphate + CO2 (R10712, EC 2.5.1.3). Catalysed by thiamine-phosphate pyrophosphorylase: ECBD_4039.
9) Thiamin monophosphate <=> Thiamin diphosphate. ATP + Thiamin monophosphate <=> ADP + Thiamin diphosphate (R00617, EC 2.7.4.16). Catalysed by thiamine-monophosphate kinase: ECBD_3244.

Reaction sequence 19
1) ADP <=> dADP. dADP + Thioredoxin disulfide + H2O <=> Thioredoxin + ADP (R02017, EC 1.17.4.1). Catalysed by ribonucleoside-diphosphate reductase alpha chain: ECBD_1044, ECBD_1426; ribonucleoside-diphosphate reductase beta chain: ECBD_1043, ECBD_1425.
2) dADP <=> dATP. ATP + dADP <=> ADP + dATP (R01137, EC 2.7.4.6). Catalysed by nucleoside-diphosphate kinase: ECBD_1168.
3) New starting compound: GDP <=> dGDP. dGDP + Thioredoxin disulfide + H2O <=> GDP + Thioredoxin (R02019, EC 1.17.4.1). Catalysed by ribonucleoside-diphosphate reductase alpha chain: ECBD_1044, ECBD_1426; ribonucleoside-diphosphate reductase beta chain: ECBD_1043, ECBD_1425.
4) dGDP <=> dGTP. ATP + dGDP <=> ADP + dGTP (R01857, EC 2.7.4.6). Catalysed by nucleoside-diphosphate kinase: ECBD_1168.
5) New starting compound: CDP <=> dCDP. dCDP + Thioredoxin disulfide + H2O <=> Thioredoxin + CDP (R02024, EC 1.17.4.1). Catalysed by ribonucleoside-diphosphate reductase alpha chain: ECBD_1044, ECBD_1426; ribonucleoside-diphosphate reductase beta chain: ECBD_1043, ECBD_1425.
6) dCDP <=> dCTP. ATP + dCDP <=> ADP + dCTP (R02326, EC 2.7.4.6). Catalysed by nucleoside-diphosphate kinase: ECBD_1168.
7) New starting compound: UDP <=> dUDP. dUDP + Thioredoxin disulfide + H2O <=> Thioredoxin + UDP (R02018, EC 1.17.4.1). Catalysed by ribonucleoside-diphosphate reductase alpha chain: ECBD_1044, ECBD_1426; ribonucleoside-diphosphate reductase beta chain: ECBD_1043, ECBD_1425.
8) dUDP <=> dUTP. ATP + dUDP <=> ADP + dUTP (R02331, EC 2.7.4.6). Catalysed by nucleoside-diphosphate kinase: ECBD_1168.

Reaction sequence 20
1) Oxaloacetate <=> Phosphoenolpyruvate. ATP + Oxaloacetate <=> ADP + Phosphoenolpyruvate + CO2 (R00341, EC 4.1.1.49). Catalysed by phosphoenolpyruvate carboxykinase (ATP): ECBD_0342.
2) Phosphoenolpyruvate <=> 2-Phospho-D-glycerate. Reaction R00658 (ECBD_0950), as in step 9 of reaction sequence 10.
3) 2-Phospho-D-glycerate <=> 3-Phospho-D-glycerate. Reaction R01518 (ECBD_2912, ECBD_0113, ECBD_3625), as in step 8 of reaction sequence 10.
4) 3-Phospho-D-glycerate <=> 3-Phospho-D-glyceroyl phosphate. Reaction R01512 (ECBD_0812), as in step 7 of reaction sequence 10.
5) 3-Phospho-D-glyceroyl phosphate <=> D-Glyceraldehyde 3-phosphate. Reaction R01061 (ECBD_1865, ECBD_2224), as in step 6 of reaction sequence 10.
6) D-Glyceraldehyde 3-phosphate <=> Glycerone phosphate. Reaction R01015 (ECBD_4105), as in step 5 of reaction sequence 10.
7) Glycerone phosphate + D-Glyceraldehyde 3-phosphate <=> D-Fructose 1,6-bisphosphate. Reaction R01068 (ECBD_0813, ECBD_1560), as in step 4 of reaction sequence 10.
8) D-Fructose 1,6-bisphosphate <=> D-Fructose 6-phosphate. D-Fructose 1,6-bisphosphate + H2O <=> D-Fructose 6-phosphate + Orthophosphate (R00762, EC 3.1.3.11). Catalysed by fructose-1,6-bisphosphatase II: ECBD_0808, ECBD_4099; fructose-1,6-bisphosphatase I: ECBD_3802.

Reaction sequence 21 (genes listed for only part of it)
1) trans-Cinnamate <=> cis-3-(3-Carboxyethenyl)-3,5-cyclohexadiene-1,2-diol. trans-Cinnamate + Oxygen + NADH + H+ <=> cis-3-(3-Carboxyethenyl)-3,5-cyclohexadiene-1,2-diol + NAD+ (R06783, EC 1.14.12.19). Catalysed by 3-phenylpropionate/trans-cinnamate dioxygenase ferredoxin reductase component: ECBD_1142; 3-phenylpropionate/trans-cinnamate dioxygenase subunit alpha: ECBD_1146; 3-phenylpropionate/trans-cinnamate dioxygenase subunit beta: ECBD_1145; 3-phenylpropionate/trans-cinnamate dioxygenase ferredoxin component: ECBD_1144.
2) cis-3-(3-Carboxyethenyl)-3,5-cyclohexadiene-1,2-diol <=> trans-2,3-Dihydroxycinnamate. cis-3-(3-Carboxyethenyl)-3,5-cyclohexadiene-1,2-diol + NAD+ <=> trans-2,3-Dihydroxycinnamate + NADH + H+ (R06785, EC 1.3.1.87). Catalysed by 2,3-dihydroxy-2,3-dihydrophenylpropionate dehydrogenase: ECBD_1143.
3) From the substrate of step 1: trans-Cinnamate <=> trans-3-Hydroxycinnamate. Reaction R06781. No gene is listed for this step.
4) trans-3-Hydroxycinnamate <=> trans-2,3-Dihydroxycinnamate. trans-3-Hydroxycinnamate + Oxygen + NADH + H+ <=> trans-2,3-Dihydroxycinnamate + H2O + NAD+ (R06787, EC 1.14.13.127). Catalysed by 3-(3-hydroxy-phenyl)propionate hydroxylase: ECBD_3310.
5) trans-2,3-Dihydroxycinnamate <=> 2-Hydroxy-6-ketononatrienedioate. trans-2,3-Dihydroxycinnamate + Oxygen <=> 2-Hydroxy-6-ketononatrienedioate (R06788, EC 1.13.11.16). Catalysed by 2,3-dihydroxyphenylpropionate 1,2-dioxygenase: ECBD_3309.
6) 2-Hydroxy-6-ketononatrienedioate <=> 2-Hydroxy-2,4-pentadienoate. 2-Hydroxy-6-ketononatrienedioate + H2O <=> 2-Hydroxy-2,4-pentadienoate + Fumarate (R06789, EC 3.7.1.14). Catalysed by 2-hydroxy-6-oxonona-2,4-dienedioate hydrolase: ECBD_3308.
7) 2-Hydroxy-2,4-pentadienoate <=> 4-Hydroxy-2-oxopentanoate. 2-Hydroxy-2,4-pentadienoate + H2O <=> 4-Hydroxy-2-oxopentanoate (R02601, EC 4.2.1.80). Catalysed by 2-keto-4-pentenoate hydratase: ECBD_3307.
8) 4-Hydroxy-2-oxopentanoate <=> Acetaldehyde. Acetaldehyde + Pyruvate <=> 4-Hydroxy-2-oxopentanoate (R00750, EC 4.1.3.39). Catalysed by 4-hydroxy 2-oxovalerate aldolase: ECBD_3305.
9) Acetaldehyde <=> Acetyl-CoA. Acetaldehyde + CoA + NAD+ <=> Acetyl-CoA + NADH + H+ (R00228, EC 1.2.1.10). Catalysed by aldehyde dehydrogenase: ECBD_1235; acetaldehyde dehydrogenase / alcohol dehydrogenase: ECBD_2383; acetaldehyde dehydrogenase: ECBD_3306.

Reaction sequence 22
1) L-Glutamyl-tRNA(Glu) <=> (S)-4-Amino-5-oxopentanoate. Reaction R04109 (ECBD_2411), as in step 2 of reaction sequence 7.
2) (S)-4-Amino-5-oxopentanoate <=> 5-Aminolevulinate. Reaction R02272 (ECBD_3464), as in step 3 of reaction sequence 7.
3) 5-Aminolevulinate <=> Porphobilinogen. Reaction R00036 (ECBD_3292), as in step 4 of reaction sequence 7.
4) Porphobilinogen <=> Hydroxymethylbilane. Reaction R00084 (ECBD_4237), as in step 5 of reaction sequence 7.
5) Hydroxymethylbilane <=> Uroporphyrinogen III. Reaction R03165 (ECBD_4238), as in step 6 of reaction sequence 7.
6) Uroporphyrinogen III <=> Precorrin 2. 2 S-Adenosyl-L-methionine + Uroporphyrinogen III <=> 2 S-Adenosyl-L-homocysteine + Precorrin 2 (R03194, EC 2.1.1.107). Catalysed by uroporphyrin-III C-methyltransferase / precorrin-2 dehydrogenase / sirohydrochlorin ferrochelatase: ECBD_0380; uroporphyrin-III C-methyltransferase: ECBD_4239.
7) Precorrin 2 <=> Sirohydrochlorin. Precorrin 2 + NAD+ <=> Sirohydrochlorin + NADH + H+ (R03947, EC 1.3.1.76). Catalysed by uroporphyrin-III C-methyltransferase / precorrin-2 dehydrogenase / sirohydrochlorin ferrochelatase: ECBD_0380.
8) Sirohydrochlorin <=> Siroheme. Siroheme + 2 H+ <=> Fe2+ + Sirohydrochlorin (R02864, EC 4.99.1.4). Catalysed by uroporphyrin-III C-methyltransferase / precorrin-2 dehydrogenase / sirohydrochlorin ferrochelatase: ECBD_0380.

Reaction sequence 23
1) Chorismate <=> 4-Hydroxybenzoate. Reaction R01302 (ECBD_3994), as in step 1 of reaction sequence 16.
2) 4-Hydroxybenzoate + all-trans-Polyprenyl diphosphate <=> 4-Hydroxy-3-polyprenylbenzoate. Reaction R05000 (ECBD_3993), as in step 2 of reaction sequence 16.
3) 4-Hydroxy-3-polyprenylbenzoate <=> 2-Polyprenylphenol. Reaction R04985 (ECBD_4182, ECBD_1348), as in step 3 of reaction sequence 16.
4) 2-Polyprenylphenol <=> 2-Polyprenyl-6-hydroxyphenol. 2-Polyprenylphenol + Prephenate + Acceptor <=> 2-Polyprenyl-6-hydroxyphenol + Phenylpyruvate + CO2 + Reduced acceptor (R13439, EC 1.97.1.15). Catalysed by 2-(all-trans-polyprenyl)phenol 6-hydroxylase (prephenate) UbiU: ECBD_0582; 2-(all-trans-polyprenyl)phenol 6-hydroxylase (prephenate) UbiV: ECBD_0581.
5) 2-Polyprenyl-6-hydroxyphenol <=> 2-Polyprenyl-6-methoxyphenol. Reaction R08769 (ECBD_1428), as in step 5 of reaction sequence 16.
6) 2-Polyprenyl-6-methoxyphenol <=> 2-Methoxy-6-all-trans-polyprenyl-1,4-benzoquinol. 2-Polyprenyl-6-methoxyphenol + Prephenate + Acceptor <=> 2-Methoxy-6-all-trans-polyprenyl-1,4-benzoquinol + Phenylpyruvate + CO2 + Reduced acceptor (R13440, EC 1.97.1.15). Catalysed by 2-(all-trans-polyprenyl)phenol 6-hydroxylase (prephenate) UbiU: ECBD_0582; 2-(all-trans-polyprenyl)phenol 6-hydroxylase (prephenate) UbiV: ECBD_0581.
7) 2-Methoxy-6-all-trans-polyprenyl-1,4-benzoquinol <=> 5-Methoxy-2-methyl-3-(all-trans-polyprenyl)benzene-1,4-diol. Reaction R09737 (ECBD_4190), as in step 7 of reaction sequence 16.
8) 5-Methoxy-2-methyl-3-(all-trans-polyprenyl)benzene-1,4-diol <=> 3-Demethylubiquinol. 5-Methoxy-2-methyl-3-(all-trans-polyprenyl)benzene-1,4-diol + Prephenate + Acceptor <=> 3-Demethylubiquinol + Phenylpyruvate + CO2 + Reduced acceptor (R13441, EC 1.97.1.15). Catalysed by 2-(all-trans-polyprenyl)phenol 6-hydroxylase (prephenate) UbiU: ECBD_0582; 2-(all-trans-polyprenyl)phenol 6-hydroxylase (prephenate) UbiV: ECBD_0581.
9) 3-Demethylubiquinol <=> Ubiquinol. Reaction R12657 (ECBD_1428), as in step 9 of reaction sequence 16.

Reaction sequence 24
1) GTP <=> Formamidopyrimidine nucleoside triphosphate. Reaction R00428 (ECBD_1505), as in step 1 of reaction sequence 3.
2) Formamidopyrimidine nucleoside triphosphate <=> 2,5-Diaminopyrimidine nucleoside triphosphate. Reaction R05046 (ECBD_1505), as in step 2 of reaction sequence 3.
3) 2,5-Diaminopyrimidine nucleoside triphosphate <=> 2,5-Diamino-6-(5'-triphosphoryl-3',4'-trihydroxy-2'-oxopentyl)-amino-4-oxopyrimidine. Reaction R05048 (ECBD_1505), as in step 3 of reaction sequence 3.
4) 2,5-Diamino-6-(5'-triphosphoryl-3',4'-trihydroxy-2'-oxopentyl)-amino-4-oxopyrimidine <=> 7,8-Dihydroneopterin 3'-triphosphate. Reaction R04639 (ECBD_1505), as in step 4 of reaction sequence 3.
5) 7,8-Dihydroneopterin 3'-triphosphate <=> 6-Carboxy-5,6,7,8-tetrahydropterin. 7,8-Dihydroneopterin 3'-triphosphate + H2O <=> 6-Carboxy-5,6,7,8-tetrahydropterin + Acetaldehyde + Triphosphate (R09959, EC 4.1.2.50). Catalysed by 6-pyruvoyltetrahydropterin/6-carboxytetrahydropterin synthase: ECBD_0964.
6) 6-Carboxy-5,6,7,8-tetrahydropterin <=> 7-Carboxy-7-carbaguanine. 6-Carboxy-5,6,7,8-tetrahydropterin <=> 7-Carboxy-7-carbaguanine + Ammonia (R10002, EC 4.3.99.3). Catalysed by 7-carboxy-7-deazaguanine synthase: ECBD_0953.
7) 7-Carboxy-7-carbaguanine <=> 7-Cyano-7-carbaguanine. 2 ATP + Ammonia + 7-Carboxy-7-carbaguanine <=> 2 AMP + 2 Diphosphate + 7-Cyano-7-carbaguanine (R09978, EC 6.3.4.20). Catalysed by 7-cyano-7-deazaguanine synthase: ECBD_3211.
8) 7-Cyano-7-carbaguanine <=> 7-Aminomethyl-7-carbaguanine. 7-Aminomethyl-7-carbaguanine + 2 NADP+ <=> 7-Cyano-7-carbaguanine + 2 NADPH + 2 H+ (R07605, EC 1.7.1.13). Catalysed by 7-cyano-7-deazaguanine reductase: ECBD_0935.

Reaction sequence 25 (genes listed for only part of it)
1) Oxaloacetate + Propanoyl-CoA <=> 2-Methylcitrate. 2-Methylcitrate + CoA <=> Propanoyl-CoA + Oxaloacetate + H2O (R00931, EC 2.3.3.5). Catalysed by 2-methylcitrate synthase: ECBD_3324.
2) 2-Methylcitrate <=> 2-Methyl-trans-aconitate. Reaction R11263. No gene is listed for this step.
3) 2-Methyl-trans-aconitate <=> (Z)-But-2-ene-1,2,3-tricarboxylate. Reaction R11264. No gene is listed for this step.
Alternative to steps 2-3: 2-Methylcitrate <=> (Z)-But-2-ene-1,2,3-tricarboxylate. 2-Methylcitrate <=> (Z)-But-2-ene-1,2,3-tricarboxylate + H2O (R04424, EC 4.2.1.79). Catalysed by 2-methylcitrate dehydratase: ECBD_3323.
4) (Z)-But-2-ene-1,2,3-tricarboxylate <=> (2S,3R)-3-Hydroxybutane-1,2,3-tricarboxylate. (2S,3R)-3-Hydroxybutane-1,2,3-tricarboxylate <=> (Z)-But-2-ene-1,2,3-tricarboxylate + H2O (R04425, EC 4.2.1.99). Catalysed by aconitate hydratase 2 / 2-methylisocitrate dehydratase: ECBD_3501; aconitate hydratase A / 2-methylisocitrate dehydratase: ECBD_2343.
5) (2S,3R)-3-Hydroxybutane-1,2,3-tricarboxylate <=> Succinate. (2S,3R)-3-Hydroxybutane-1,2,3-tricarboxylate <=> Pyruvate + Succinate (R00409, EC 4.1.3.30). Catalysed by isocitrate/methylisocitrate lyase: ECBD_4022; methylisocitrate lyase: ECBD_3326.
6) Succinate <=> Fumarate. Reaction R02164 (ECBD_2937, ECBD_2936, ECBD_2939, ECBD_2938, ECBD_3875, ECBD_3876, ECBD_3877, ECBD_3878, subunit), as in step 8 of reaction sequence 4.
7) Fumarate <=> (S)-Malate. Reaction R01082 (ECBD_1970, ECBD_2034, ECBD_3909, ECBD_2035, ECBD_0809), as in step 9 of reaction sequence 4.
8) (S)-Malate <=> Oxaloacetate. Reaction R00342 (ECBD_0511), as in step 10 of reaction sequence 4. Alternatively: Reaction R00361 (ECBD_1449), as in step 10 of reaction sequence 4.

Reaction sequence 26
1) Phosphoenolpyruvate + D-Erythrose 4-phosphate <=> 2-Dehydro-3-deoxy-D-arabino-heptonate 7-phosphate. Phosphoenolpyruvate + D-Erythrose 4-phosphate + H2O <=> 2-Dehydro-3-deoxy-D-arabino-heptonate 7-phosphate + Orthophosphate (R01826, EC 2.5.1.54). Catalysed by 3-deoxy-7-phosphoheptulonate synthase: ECBD_1085, ECBD_1941, ECBD_2913.
2) 2-Dehydro-3-deoxy-D-arabino-heptonate 7-phosphate <=> 3-Dehydroquinate. 2-Dehydro-3-deoxy-D-arabino-heptonate 7-phosphate <=> 3-Dehydroquinate + Orthophosphate (R03083, EC 4.2.3.4). Catalysed by 3-dehydroquinate synthase: ECBD_0358.
3) 3-Dehydroquinate <=> 3-Dehydroshikimate. 3-Dehydroquinate <=> 3-Dehydroshikimate + H2O (R03084, EC 4.2.1.10). Catalysed by 3-dehydroquinate dehydratase I: ECBD_1953.
4) 3-Dehydroshikimate <=> Shikimate. Shikimate + NADP+ <=> 3-Dehydroshikimate + NADPH + H+ (R02413, EC 1.1.1.25, 1.1.1.282). Catalysed by shikimate dehydrogenase: ECBD_0470; quinate/shikimate dehydrogenase: ECBD_1954.
5) Shikimate <=> Shikimate 3-phosphate. ATP + Shikimate <=> ADP + Shikimate 3-phosphate (R02412, EC 2.7.1.71). Catalysed by shikimate kinase: ECBD_0357, ECBD_3276.
6) Shikimate 3-phosphate <=> 5-O-(1-Carboxyvinyl)-3-phosphoshikimate. Phosphoenolpyruvate + Shikimate 3-phosphate <=> Orthophosphate + 5-O-(1-Carboxyvinyl)-3-phosphoshikimate (R03460, EC 2.5.1.19). Catalysed by 3-phosphoshikimate 1-carboxyvinyltransferase: ECBD_2687.
7) 5-O-(1-Carboxyvinyl)-3-phosphoshikimate <=> Chorismate. 5-O-(1-Carboxyvinyl)-3-phosphoshikimate <=> Chorismate + Orthophosphate (R01714, EC 4.2.3.5). Catalysed by chorismate synthase: ECBD_1330.

Reaction sequence 27
1) D-Erythrose 4-phosphate <=> 4-Phospho-D-erythronate. D-Erythrose 4-phosphate + NAD+ + H2O <=> 4-Phospho-D-erythronate + NADH + H+ (R01825, EC 1.2.1.72). Catalysed by D-erythrose 4-phosphate dehydrogenase: ECBD_0811.
2) 4-Phospho-D-erythronate <=> 2-Oxo-3-hydroxy-4-phosphobutanoate. 4-Phospho-D-erythronate + NAD+ <=> 2-Oxo-3-hydroxy-4-phosphobutanoate + NADH + H+ (R04210, EC 1.1.1.290). Catalysed by erythronate-4-phosphate dehydrogenase: ECBD_1339.
3) 2-Oxo-3-hydroxy-4-phosphobutanoate <=> O-Phospho-4-hydroxy-L-threonine. O-Phospho-4-hydroxy-L-threonine + 2-Oxoglutarate <=> 2-Oxo-3-hydroxy-4-phosphobutanoate + L-Glutamate (R05085, EC 2.6.1.52). Catalysed by phosphoserine aminotransferase: ECBD_2688.
4) O-Phospho-4-hydroxy-L-threonine <=> 2-Amino-3-oxo-4-phosphonooxybutyrate. O-Phospho-4-hydroxy-L-threonine + NAD+ <=> 2-Amino-3-oxo-4-phosphonooxybutyrate + NADH + H+ (R05681, EC 1.1.1.262). Catalysed by 4-hydroxythreonine-4-phosphate dehydrogenase: ECBD_3563.
5) 2-Amino-3-oxo-4-phosphonooxybutyrate <=> 3-Amino-2-oxopropyl phosphate. 2-Amino-3-oxo-4-phosphonooxybutyrate <=> 3-Amino-2-oxopropyl phosphate + CO2 (R07406, EC 1.1.1.262). Catalysed by 4-hydroxythreonine-4-phosphate dehydrogenase: ECBD_3563.
6) 3-Amino-2-oxopropyl phosphate <=> Pyridoxine phosphate. 3-Amino-2-oxopropyl phosphate + 1-Deoxy-D-xylulose 5-phosphate <=> Pyridoxine phosphate + Orthophosphate + 2 H2O (R05838, EC 2.6.99.2). Catalysed by pyridoxine 5-phosphate synthase: ECBD_1117.
7) Pyridoxine phosphate <=> Pyridoxal phosphate. Pyridoxine phosphate + Oxygen <=> Hydrogen peroxide + Pyridoxal phosphate (R00278, EC 1.4.3.5). Catalysed by pyridoxamine 5'-phosphate oxidase: ECBD_2005.

Reaction sequence 28
1) L-Lysine <=> Cadaverine. L-Lysine <=> Cadaverine + CO2 (R00462, EC 4.1.1.18). Catalysed by lysine decarboxylase: ECBD_3433, ECBD_3899.
2) Cadaverine <=> 5-Aminopentanal. Cadaverine + 2-Oxoglutarate <=> 5-Aminopentanal + L-Glutamate (R12214, EC 2.6.1.82). Catalysed by putrescine aminotransferase: ECBD_0669.
3) 5-Aminopentanal <=> 5-Aminopentanoate. 5-Aminopentanal + NAD+ + H2O <=> 5-Aminopentanoate + NADH + H+ (R12215, EC 1.2.1.19). Catalysed by aminobutyraldehyde dehydrogenase: ECBD_2195.
4) 5-Aminopentanoate <=> 5-Oxopentanoate. 5-Aminopentanoate + 2-Oxoglutarate <=> 5-Oxopentanoate + L-Glutamate (R02274, EC 2.6.1.48). Catalysed by 4-aminobutyrate aminotransferase / (S)-3-amino-2-methylpropionate transaminase / 5-aminovalerate transaminase: ECBD_1057.
5) 5-Oxopentanoate <=> Glutarate. 5-Oxopentanoate + NAD+ + H2O <=> Glutarate + NADH + H+ (R02401, EC 1.2.1.20). Catalysed by succinate-semialdehyde dehydrogenase / glutarate-semialdehyde dehydrogenase: ECBD_1058.
6) Glutarate + 2-Oxoglutarate <=> (S)-2-Hydroxyglutarate + Succinate. Glutarate + 2-Oxoglutarate + Oxygen <=> (S)-2-Hydroxyglutarate + Succinate + CO2 (R12216, EC 1.14.11.64). Catalysed by glutarate dioxygenase: ECBD_1060.
7) (S)-2-Hydroxyglutarate <=> 2-Oxoglutarate. (S)-2-Hydroxyglutarate + Quinone <=> 2-Oxoglutarate + Hydroquinone (R12217, EC 1.1.5.13). Catalysed by (S)-2-hydroxyglutarate dehydrogenase: ECBD_1059.

Reaction sequence 29
1) D-Fructose 6-phosphate <=> D-Glucosamine 6-phosphate. L-Glutamine + D-Fructose 6-phosphate <=> L-Glutamate + D-Glucosamine 6-phosphate (R00768, EC 2.6.1.16). Catalysed by glutamine---fructose-6-phosphate transaminase (isomerizing): ECBD_4303.
2) D-Glucosamine 6-phosphate <=> alpha-D-Glucosamine 1-phosphate. alpha-D-Glucosamine 1-phosphate <=> D-Glucosamine 6-phosphate (R02060, EC 5.4.2.10). Catalysed by phosphoglucosamine mutase: ECBD_0566.
3) alpha-D-Glucosamine 1-phosphate <=> N-Acetyl-alpha-D-glucosamine 1-phosphate. Acetyl-CoA + alpha-D-Glucosamine 1-phosphate <=> CoA + N-Acetyl-alpha-D-glucosamine 1-phosphate (R05332, EC 2.3.1.157). Catalysed by bifunctional UDP-N-acetylglucosamine pyrophosphorylase / glucosamine-1-phosphate N-acetyltransferase: ECBD_4302.
4) N-Acetyl-alpha-D-glucosamine 1-phosphate <=> UDP-N-acetyl-alpha-D-glucosamine. UTP + N-Acetyl-alpha-D-glucosamine 1-phosphate <=> Diphosphate + UDP-N-acetyl-alpha-D-glucosamine (R00416, EC 2.7.7.23). Catalysed by bifunctional UDP-N-acetylglucosamine pyrophosphorylase / glucosamine-1-phosphate N-acetyltransferase: ECBD_4302.
5) UDP-N-acetyl-alpha-D-glucosamine <=> UDP-N-acetyl-3-(1-carboxyvinyl)-D-glucosamine. Phosphoenolpyruvate + UDP-N-acetyl-alpha-D-glucosamine <=> UDP-N-acetyl-3-(1-carboxyvinyl)-D-glucosamine + Orthophosphate (R00660, EC 2.5.1.7). Catalysed by UDP-N-acetylglucosamine 1-carboxyvinyltransferase: ECBD_0553.
6) UDP-N-acetyl-3-(1-carboxyvinyl)-D-glucosamine <=> UDP-N-acetylmuramate. UDP-N-acetylmuramate + NAD+ <=> UDP-N-acetyl-3-(1-carboxyvinyl)-D-glucosamine + NADH + H+ (R03191, EC 1.3.1.98). Catalysed by UDP-N-acetylmuramate dehydrogenase: ECBD_4056. Alternatively: UDP-N-acetylmuramate + NADP+ <=> UDP-N-acetyl-3-(1-carboxyvinyl)-D-glucosamine + NADPH + H+ (R03192, EC 1.3.1.98). Catalysed by UDP-N-acetylmuramate dehydrogenase: ECBD_4056.

Reaction sequence 30
1) Chorismate <=> Anthranilate. Chorismate + Ammonia <=> Anthranilate + Pyruvate + H2O (R00985, EC 4.1.3.27). Catalysed by anthranilate synthase component I: ECBD_2358; anthranilate synthase/phosphoribosyltransferase: ECBD_2359. Alternatively: Chorismate + L-Glutamine <=> Anthranilate + Pyruvate + L-Glutamate (R00986, EC 4.1.3.27). Catalysed by anthranilate synthase component I: ECBD_2358; anthranilate synthase/phosphoribosyltransferase: ECBD_2359.
2) Anthranilate <=> N-(5-Phospho-D-ribosyl)anthranilate. N-(5-Phospho-D-ribosyl)anthranilate + Diphosphate <=> Anthranilate + 5-Phospho-alpha-D-ribose 1-diphosphate (R01073, EC 2.4.2.18). Catalysed by anthranilate synthase/phosphoribosyltransferase: ECBD_2359.
3) N-(5-Phospho-D-ribosyl)anthranilate <=> 1-(2-Carboxyphenylamino)-1-deoxy-D-ribulose 5-phosphate (R03509, EC 5.3.1.24). Catalysed by indole-3-glycerol phosphate synthase / phosphoribosylanthranilate isomerase: ECBD_2360.
4) 1-(2-Carboxyphenylamino)-1-deoxy-D-ribulose 5-phosphate <=> Indoleglycerol phosphate. 1-(2-Carboxyphenylamino)-1-deoxy-D-ribulose 5-phosphate <=> Indoleglycerol phosphate + CO2 + H2O (R03508, EC 4.1.1.48). Catalysed by indole-3-glycerol phosphate synthase / phosphoribosylanthranilate isomerase: ECBD_2360.
5) Indoleglycerol phosphate <=> L-Tryptophan. L-Serine + Indoleglycerol phosphate <=> L-Tryptophan + D-Glyceraldehyde 3-phosphate + H2O (R02722, EC 4.2.1.20). Catalysed by tryptophan synthase alpha chain: ECBD_2362; tryptophan synthase beta chain: ECBD_2361.

Reaction sequence 31
1) L-Glutamine <=> Carbamoyl phosphate. 2 ATP + L-Glutamine + HCO3- + H2O <=> 2 ADP + Orthophosphate + L-Glutamate + Carbamoyl phosphate (R00575, EC 6.3.5.5). Catalysed by carbamoyl-phosphate synthase large subunit: ECBD_3582; carbamoyl-phosphate synthase small subunit: ECBD_3583.
2) Carbamoyl phosphate <=> N-Carbamoyl-L-aspartate. Carbamoyl phosphate + L-Aspartate <=> Orthophosphate + N-Carbamoyl-L-aspartate (R01397, EC 2.1.3.2). Catalysed by aspartate carbamoyltransferase catalytic subunit: ECBD_3788; aspartate carbamoyltransferase regulatory subunit: ECBD_3789.
3) N-Carbamoyl-L-aspartate <=> (S)-Dihydroorotate. (S)-Dihydroorotate + H2O <=> N-Carbamoyl-L-aspartate (R01993, EC 3.5.2.3). Catalysed by dihydroorotase: ECBD_2538.
4) (S)-Dihydroorotate <=> Orotate. (S)-Dihydroorotate + Quinone <=> Orotate + Hydroquinone (R01868, EC 1.3.5.2). Catalysed by dihydroorotate dehydrogenase: ECBD_2650.
5) Orotate + 5-Phospho-alpha-D-ribose 1-diphosphate <=> Orotidine 5'-phosphate. Orotidine 5'-phosphate + Diphosphate <=> Orotate + 5-Phospho-alpha-D-ribose 1-diphosphate (R01870, EC 2.4.2.10). Catalysed by orotate phosphoribosyltransferase: ECBD_0084.

This pathway is Metabolic pathways - Escherichia coli BL21-Gold(DE3)pLysS AG.
KEGG pathway ebd01100
